One subsystem of SRR9222511.asm1 (Gibbons-Lab/2021_microbiome_course_data), a genome-scale metabolic model of an organism or community that the file does not name: 7 reactions and 8 genes.
The model file names no subsystems; reactions are grouped by the subsystem or pathway that their identifiers have in BiGG, VMH, KEGG or MetaCyc, so a group may be only a fragment of its pathway.

1. Adenylate kinase (d form)
   DAMP + DATP <-> 2 DADP  (cytosol)
   Genes: k141_1293_3 or k141_2092_10

2. ADPglucose diphosphatase, EC 3.6.1.13, 3.6.1.21, 3.6.1.9
   ADPglucose + H2O -> AMP + D-Glucose 1-phosphate + 2 H+  (cytosol)
   Genes: k141_2121_8

3. 3'-Phospho-5'-adenylyl sulfate 3'-phosphohydrolase, EC 3.1.3.7
   H2O + 3'-Phosphoadenylyl sulfate -> Adenosine 5'-phosphosulfate + Phosphate  (cytosol)
   Genes: k141_401_40

4. Adenylate kinase
   CMP + CTP <-> 2 CDP  (cytosol)
   Genes: k141_1293_3 or k141_2092_10

5. Adenylate kinase
   CTP + DCMP <-> CDP + DCDP  (cytosol)
   Genes: k141_1293_3 or k141_2092_10

6. Nucleoside-diphosphatase (dUDP), EC 3.6.1.23
   DUDP + H2O -> DUMP + H+ + Phosphate  (cytosol)
   Genes: k141_218_4

7. Sulfate adenylyltransferase, EC 2.7.7.4
   ATP + H+ + Sulfate -> Adenosine 5'-phosphosulfate + Diphosphate  (cytosol)
   Genes: k141_401_37 or (k141_401_35 and k141_401_36)

Subsystem: Nucleotides